Cardiolipin Biosynthesis CL(18:2(9Z,12Z)/16:0/20:2(11Z,14Z)/20:3(11Z,14Z,17Z)) (SMP0216931)

Organism: Homo sapiens
Category: Metabolic

Summary:
Cardiolipin (CL) is an important component of the inner mitochondrial membrane where it constitutes about 20% of the total lipid composition. It is essential for the optimal function of numerous enzymes that are involved in mitochondrial energy metabolism (Wikipedia). Cardiolipin biosynthesis occurs mainly in the mitochondria, but there also exists an alternative synthesis route for CDP-diacylglycerol that takes place in the endoplasmic reticulum. This second route may supplement this pathway. All membrane-localized enzymes are coloured dark green in the image. First, dihydroxyacetone phosphate (or glycerone phosphate) from glycolysis is used by the cytosolic enzyme glycerol-3-phosphate dehydrogenase [NAD(+)] to synthesize sn-glycerol 3-phosphate. Second, the mitochondrial outer membrane enzyme glycerol-3-phosphate acyltransferase esterifies an acyl-group to the sn-1 position of sn-glycerol 3-phosphate to form 1-acyl-sn-glycerol 3-phosphate (lysophosphatidic acid or LPA). Third, the enzyme 1-acyl-sn-glycerol-3-phosphate acyltransferase converts LPA into phosphatidic acid (PA or 1,2-diacyl-sn-glycerol 3-phosphate) by esterifying an acyl-group to the sn-2 position of the glycerol backbone. PA is then transferred to the inner mitochondrial membrane to continue cardiolipin synthesis. Fourth, magnesium-dependent phosphatidate cytidylyltransferase catalyzes the conversion of PA into CDP-diacylglycerol. Fifth, CDP-diacylglycerol--glycerol-3-phosphate 3-phosphatidyltransferase synthesizes phosphatidylglycerophosphate (PGP). Sixth, phosphatidylglycerophosphatase and protein-tyrosine phosphatase dephosphorylates PGP to form phosphatidylglycerol (PG). Last, cardiolipin synthase catalyzes the synthesis of cardiolipin by transferring a phosphatidyl group from a second CDP-diacylglycerol to PG. It requires a divalent metal cation cofactor.

References:
PMID 16678169, PMID 21173190, PMID 22409430, PMID 18238778, PMID 24549054, PMID 7772607, PMID 14702039, PMID 17974005